Valine, leucine and isoleucine degradation in Halopiger xanaduensis (strain DSM 18323 / JCM 14033 / SH-6)
Subsystem of Path2Models BMID000000141626, a genome-scale metabolic model of Halopiger xanaduensis (strain DSM 18323 / JCM 14033 / SH-6). It holds 15 reactions and 28 genes.
The model assigns no subsystems; reactions are grouped by the KEGG pathway of their KEGG reaction, so a group may be only a fragment of its pathway. Arrows are two-way because the pipeline did not curate directions.

reaction | equation | compartment | EC | gene rule | PMID
MNXR2982_i: acetyl-CoA:acetoacetyl-CoA C-acetyltransferase (thioester-hydrolysing, carboxymethyl-forming) | H(+) + CoA + (3S)-3-hydroxy-3-methylglutaryl-CoA(5-) ⇌ acetoacetyl-CoA(4-) + H2O + acetyl-CoA(4-) | intracellular | 2.3.3.10, 4.1.3.5 | hmgB [Halxa_0770] | -
MNXR341_i: Acetyl-CoA:acetyl-CoA C-acetyltransferase | CoA + acetoacetyl-CoA(4-) ⇌ 2 acetyl-CoA(4-) | intracellular | 2.3.1.16, 2.3.1.9 | HALXA_RS11500 [Halxa_3029] or HALXA_RS12010 [Halxa_3137] or HALXA_RS16040 [Halxa_3951] | -
MNXR342_i: acetyl-CoA:propanoyl-CoA 2-C-acetyltransferase | CoA + 2-methylacetoacetyl-CoA(4-) ⇌ acetyl-CoA(4-) + propionyl-CoA(4-) | intracellular | 2.3.1.16, 2.3.1.9 | HALXA_RS05280 [Halxa_1757] | -
MNXR3604_i: (R)-Methylmalonyl-CoA CoA-carbonylmutase | succinyl-CoA(5-) ⇌ (R)-methylmalonyl-CoA(5-) | intracellular | 5.4.99.2 | HALXA_RS07395 [Halxa_2180] or HALXA_RS14705 [Halxa_3677] or HALXA_RS17395 [Halxa_4227] | -
MNXR5949_i: L-Isoleucine:oxygen oxidoreductase (deaminating) | H2O + L-isoleucine zwitterion + dioxygen ⇌ NH4(+) + hydrogen peroxide + (S)-3-methyl-2-oxovalerate | intracellular | 1.4.3.2 | HALXA_RS07880 [Halxa_2280] or HALXA_RS16150 [Halxa_3973] | -
MNXR31743_i: L-Isoleucine:2-oxoglutarate aminotransferase | 2-oxoglutarate + L-isoleucine zwitterion ⇌ (S)-3-methyl-2-oxovalerate + L-glutamate | intracellular | 2.6.1.42, 2.6.1.67 | HALXA_RS07880 [Halxa_2280] or HALXA_RS16150 [Halxa_3973] or MetaCyc_GIXL_1632_MONOMER | -
MNXR60447_i: R07603 | 2 H(+) + (S)-3-methyl-2-oxovalerate + Thiamine diphosphate ⇌ CO(2) + 2-Methyl-1-hydroxybutyl-TPP | intracellular | 1.2.4.4 | HALXA_RS20275 [Halxa_0173] or lpdA [Halxa_1118] or HALXA_RS03215 [Halxa_1341] or HALXA_RS06310 [Halxa_1962] or HALXA_RS06820 [Halxa_2062] | -
MNXR60448_i: R07604 | H(+) + [Dihydrolipoyllysine-residue (2-methylpropanoyl)transferase] S-(2-methylbutanoyl)dihydrolipoyllysine + Thiamine diphosphate ⇌ 2-Methyl-1-hydroxybutyl-TPP + Enzyme N6-(lipoyl)lysine | intracellular | 1.2.4.4 | HALXA_RS20275 [Halxa_0173] or lpdA [Halxa_1118] or HALXA_RS03215 [Halxa_1341] or HALXA_RS06310 [Halxa_1962] or HALXA_RS06820 [Halxa_2062] | -
MNXR60456_i: enzyme N6-(dihydrolipoyl)lysine:NAD+ oxidoreductase | H(+) + NADH(2-) + Enzyme N6-(lipoyl)lysine ⇌ dihydrolipoylprotein + NAD(+) | intracellular | 1.8.1.4 | HALXA_RS20275 [Halxa_0173] or lpdA [Halxa_1118] or HALXA_RS03215 [Halxa_1341] or HALXA_RS06310 [Halxa_1962] or HALXA_RS06820 [Halxa_2062] or HALXA_RS10490 [Halxa_2821] or HALXA_RS10495 [Halxa_2822] or HALXA_RS17420 [Halxa_4232] or HALXA_RS17425 [Halxa_4233] or HALXA_RS02120 [Halxa_1119] or HALXA_RS02125 [Halxa_1120] or pdhA [Halxa_1121] or pdhA [Halxa_4217] | -
MNXR59455_i: (S)-2-methylbutanoyl-CoA:enzyme N6-(dihydrolipoyl)lysine S-(2-methylbutanoyl)transferase | dihydrolipoylprotein + 2-methylbutanoyl-CoA ⇌ CoA + [Dihydrolipoyllysine-residue (2-methylpropanoyl)transferase] S-(2-methylbutanoyl)dihydrolipoyllysine | intracellular | 2.3.1.168 | HALXA_RS20275 [Halxa_0173] or lpdA [Halxa_1118] or HALXA_RS03215 [Halxa_1341] or HALXA_RS06310 [Halxa_1962] or HALXA_RS06820 [Halxa_2062] | -
MNXR15472_i: (S)-Methylmalonate semialdehyde:NAD+ oxidoreductase | H2O + NAD(+) + (S)-methylmalonate semialdehyde ⇌ 2 H(+) + NADH(2-) + methylmalonate(2-) | intracellular | 1.2.1.3 | HALXA_RS18955 [Halxa_0551] or HALXA_RS06580 [Halxa_2013] or HALXA_RS07340 [Halxa_2169] or HALXA_RS09745 [Halxa_2669] or xacF [Halxa_3764] or xacF [Halxa_3792] | -
MNXR5732_i: L-leucine:NAD+ oxidoreductase (deaminating) | H(+) + NADH(2-) + NH4(+) + 4-methyl-2-oxopentanoate ⇌ L-leucine zwitterion + H2O + NAD(+) | intracellular | 1.4.1.9 | HALXA_RS07880 [Halxa_2280] or HALXA_RS16150 [Halxa_3973] | -
MNXR31792_i: L-Leucine:2-oxoglutarate aminotransferase | 4-methyl-2-oxopentanoate + L-glutamate ⇌ L-leucine zwitterion + 2-oxoglutarate | intracellular | 2.6.1.42, 2.6.1.6, 2.6.1.67 | HALXA_RS07880 [Halxa_2280] or HALXA_RS16150 [Halxa_3973] or MetaCyc_GIXL_1632_MONOMER | -
MNXR32586_i: L-Valine:2-oxoglutarate aminotransferase | 3-methyl-2-oxobutanoate + L-glutamate ⇌ L-valine zwitterion + 2-oxoglutarate | intracellular | 2.6.1.42, 2.6.1.6 | HALXA_RS07880 [Halxa_2280] or HALXA_RS16150 [Halxa_3973] or MetaCyc_GIXL_1632_MONOMER | -
MNXR14818_i: L-Valine:NAD+ oxidoreductase(deaminating) | H(+) + NADH(2-) + NH4(+) + 3-methyl-2-oxobutanoate ⇌ L-valine zwitterion + H2O + NAD(+) | intracellular | 1.4.1.23, 1.4.1.9 | HALXA_RS07880 [Halxa_2280] or HALXA_RS16150 [Halxa_3973] | -

Genes: HALXA_RS20275, lpdA, HALXA_RS03215, HALXA_RS06310, HALXA_RS06820, HALXA_RS10490, HALXA_RS10495, HALXA_RS17420, HALXA_RS17425, HALXA_RS02120, HALXA_RS02125, pdhA, HALXA_RS11500, HALXA_RS12010, HALXA_RS16040, hmgB, HALXA_RS07880, HALXA_RS16150, MetaCyc_GIXL_1632_MONOMER, HALXA_RS05280, HALXA_RS07395, HALXA_RS14705, HALXA_RS17395, HALXA_RS18955, HALXA_RS06580, HALXA_RS07340, HALXA_RS09745, xacF